A KEGG organism pathway
Organism: Burkholderia mallei ATCC 23344 (Prokaryotes > Bacteria > Betaproteobacteria > Burkholderia)
Genes are placed on KEGG's reference pathway by orthology. The organism may not use every step.

## Reaction sequence 1
Step 1: D-Glucose 1-phosphate => dTDP-glucose. dTTP + D-Glucose 1-phosphate <=> Diphosphate + dTDP-glucose (R02328, EC 2.7.7.24). Catalysed by glucose-1-phosphate thymidylyltransferase: rfbA (BMA1989).
Step 2: dTDP-glucose => dTDP-4-oxo-6-deoxy-D-glucose. dTDP-glucose <=> dTDP-4-oxo-6-deoxy-D-glucose + H2O (R06513, EC 4.2.1.46). Catalysed by dTDP-glucose 4,6-dehydratase: rfbB (BMA1990).
Step 3: dTDP-4-oxo-6-deoxy-D-glucose <=> dTDP-4-dehydro-beta-L-rhamnose (R06514, EC 5.1.3.13). Catalysed by dTDP-4-dehydrorhamnose 3,5-epimerase: rfbC (BMA1988).
Step 4: dTDP-4-dehydro-beta-L-rhamnose => dTDP-L-rhamnose. dTDP-L-rhamnose + NADP+ <=> dTDP-4-dehydro-beta-L-rhamnose + NADPH + H+ (R02777, EC 1.1.1.133). Catalysed by dTDP-4-dehydrorhamnose reductase: rfbD (BMA1987).

## Further reactions
* dTDP-6-deoxy-beta-L-talose <=> dTDP-L-rhamnose (R10279, EC 5.1.3.25). Catalysed by dTDP-L-rhamnose 4-epimerase: BMA1983.

Name of this pathway: Polyketide sugar unit biosynthesis - Burkholderia mallei ATCC 23344
KEGG pathway bma00523
Class: Metabolism > Metabolism of terpenoids and polyketides

## Modules complete in this genome
* dTDP-L-Rha biosynthesis, Glc-1P => dTDP-L-Rha (M00793)
